Reactions with no subsystem in an organism or community that the file does not name (part 2 of 4)
Subsystem of allOutput (diCenzo-GC/S_meliloti_pSymA_swapping), a genome-scale metabolic model of an organism or community that the file does not name. It holds 449 reactions and 371 genes.

reaction | equation | compartment | EC | gene rule | PMID
rxn05442_c0: 11-methyl-trans-dodec-2-enoyl-ACP:NAD+ oxidoreductase (A-specific) | NADH + H+ + 11-methyl-trans-dodec-2-enoyl-ACP => NAD + 11-methyl-dodecanoyl-ACP | cytosol | 1.3.1.0 | Annotation_Ak83.CDS.11422 or Annotation_Ak83.CDS.14384 | -
rxn05441_c0: 9-methyl-trans-dec-2-enoyl-ACP:NAD+ oxidoreductase (A-specific) | NADH + H+ + 9-methyl-trans-dec-2-enoyl-ACP => NAD + 9-methyl-decanoyl-ACP | cytosol | 1.3.1.0 | Annotation_Ak83.CDS.11422 or Annotation_Ak83.CDS.14384 | -
rxn05440_c0: 7-methyl-trans-oct-2-enoyl-ACP:NAD+ oxidoreductase (A-specific) | NADH + H+ + 7-methyl-trans-oct-2-enoyl-ACP => NAD + 7-methyl-octanoyl-ACP | cytosol | 1.3.1.0 | Annotation_Ak83.CDS.11422 or Annotation_Ak83.CDS.14384 | -
rxn05439_c0: 5-methyl-trans-hex-2-enoyl-ACP:NAD+ oxidoreductase (A-specific) | NADH + H+ + 5-methyl-trans-hex-2-enoyl-ACP => NAD + 5-methyl-hexanoyl-ACP | cytosol | 1.3.1.0 | Annotation_Ak83.CDS.11422 or Annotation_Ak83.CDS.14384 | -
rxnNDBS8: Nod factor sulfotransferase | cpdNFIM7 + 3-phosphoadenylylsulfate <=> cpdNodF + Adenosine 3-5-bisphosphate | cytosol | - | Annotation_Ak83.CDS.8909 | -
rxn00137_c0: Adenosine 3',5'-bisphosphate 3'(2')-phosphohydrolase | H2O + Adenosine 3-5-bisphosphate => H+ + Phosphate + AMP | cytosol | 3.1.3.7 | Annotation_Ak83.CDS.10451 or Annotation_Ak83.CDS.13340 | -
rxn05360_c0: 4-methyl-3-oxo-hexanoyl-ACP:NADP+ oxidoreductase | NADPH + H+ + 4-methyl-3-oxo-hexanoyl-ACP <=> NADP + 4-methyl-3-hydroxy-hexanoyl-ACP | cytosol | 1.1.1.0 | (Annotation_Ak83.CDS.13874 or Annotation_Ak83.CDS.11242 or Annotation_Ak83.CDS.12414 or Annotation_Ak83.CDS.10032 or Annotation_Ak83.CDS.8649 or Annotation_Ak83.CDS.8534 or Annotation_Ak83.CDS.13406 or Annotation_Ak83.CDS.14431 or Annotation_Ak83.CDS.14502 or Annotation_Ak83.CDS.12595 or Annotation_Ak83.CDS.13175 or Annotation_Ak83.CDS.11755 or Annotation_Ak83.CDS.14097 or Annotation_Ak83.CDS.13410 or Annotation_Ak83.CDS.9908 or Annotation_Ak83.CDS.7754 or Annotation_Ak83.CDS.8517 or Annotation_Ak83.CDS.9444 or Annotation_Ak83.CDS.13379 or Annotation_Ak83.CDS.8649 or Annotation_Ak83.CDS.12419 or Annotation_Ak83.CDS.11350) or (Annotation_Ak83.CDS.730 or Annotation_Ak83.CDS.8436 or Annotation_Ak83.CDS.8281) | -
rxn05361_c0: 4-methyl-3-hydroxy-hexanoyl-ACP hydro-lyase | 4-methyl-3-hydroxy-hexanoyl-ACP <=> H2O + 4-methyl-trans-hex-2-enoyl-ACP | cytosol | 4.2.1.0 | Annotation_Ak83.CDS.12125 or Annotation_Ak83.CDS.12723 | -
rxn05362_c0: 4-methyl-trans-hex-2-enoyl-ACP:NADP+ oxidoreductase (A-specific) | NADPH + H+ + 4-methyl-trans-hex-2-enoyl-ACP => NADP + 4-methyl-hexanoyl-ACP | cytosol | 1.3.1.0 | Annotation_Ak83.CDS.10743 | -
rxn05363_c0: 4-methyl-hexanoyl-ACP:malonyl-[acyl-carrier-protein] C-acyltransferase (decarboxylating) | H+ + Malonyl-acyl-carrierprotein- + 4-methyl-hexanoyl-ACP => CO2 + ACP + 6-methyl-3-oxo-octanoyl-ACP | cytosol | 2.3.1.0 | (Annotation_Ak83.CDS.11836 and (Annotation_Ak83.CDS.11757 or Annotation_Ak83.CDS.12721 or Annotation_Ak83.CDS.12722)) or Annotation_Ak83.CDS.14385 | -
rxn05364_c0: 6-methyl-3-oxo-octanoyl-ACP:NADP+ oxidoreductase | NADPH + H+ + 6-methyl-3-oxo-octanoyl-ACP <=> NADP + 6-methyl-3-hydroxy-octanoyl-ACP | cytosol | 1.1.1.0 | (Annotation_Ak83.CDS.13874 or Annotation_Ak83.CDS.11242 or Annotation_Ak83.CDS.12414 or Annotation_Ak83.CDS.10032 or Annotation_Ak83.CDS.8649 or Annotation_Ak83.CDS.8534 or Annotation_Ak83.CDS.13406 or Annotation_Ak83.CDS.14431 or Annotation_Ak83.CDS.14502 or Annotation_Ak83.CDS.12595 or Annotation_Ak83.CDS.13175 or Annotation_Ak83.CDS.11755 or Annotation_Ak83.CDS.14097 or Annotation_Ak83.CDS.13410 or Annotation_Ak83.CDS.9908 or Annotation_Ak83.CDS.7754 or Annotation_Ak83.CDS.8517 or Annotation_Ak83.CDS.9444 or Annotation_Ak83.CDS.13379 or Annotation_Ak83.CDS.8649 or Annotation_Ak83.CDS.12419 or Annotation_Ak83.CDS.11350) or (Annotation_Ak83.CDS.730 or Annotation_Ak83.CDS.8436 or Annotation_Ak83.CDS.8281) | -
rxn05365_c0: 6-methyl-3-hydroxy-octanoyl-ACP hydro-lyase | 6-methyl-3-hydroxy-octanoyl-ACP <=> H2O + 6-methyl-trans-oct-2-enoyl-ACP | cytosol | 4.2.1.0 | Annotation_Ak83.CDS.12125 or Annotation_Ak83.CDS.12723 | -
rxn05366_c0: 6-methyl-trans-oct-2-enoyl-ACP:NADP+ oxidoreductase (A-specific) | NADPH + H+ + 6-methyl-trans-oct-2-enoyl-ACP => NADP + 6-methyl-octanoyl-ACP | cytosol | 1.3.1.0 | Annotation_Ak83.CDS.10743 | -
rxn05367_c0: 6-methyl-octanoyl-ACP:malonyl-[acyl-carrier-protein] C-acyltransferase (decarboxylating) | H+ + Malonyl-acyl-carrierprotein- + 6-methyl-octanoyl-ACP => CO2 + ACP + 8-methyl-3-oxo-decanoyl-ACP | cytosol | 2.3.1.0 | (Annotation_Ak83.CDS.11836 and (Annotation_Ak83.CDS.11757 or Annotation_Ak83.CDS.12721 or Annotation_Ak83.CDS.12722)) or Annotation_Ak83.CDS.14385 | -
rxn05368_c0: 8-methyl-3-oxo-decanoyl-ACP:NADP+ oxidoreductase | NADPH + H+ + 8-methyl-3-oxo-decanoyl-ACP <=> NADP + 8-methyl-3-hydroxy-decanoyl-ACP | cytosol | 1.1.1.0 | (Annotation_Ak83.CDS.13874 or Annotation_Ak83.CDS.11242 or Annotation_Ak83.CDS.12414 or Annotation_Ak83.CDS.10032 or Annotation_Ak83.CDS.8649 or Annotation_Ak83.CDS.8534 or Annotation_Ak83.CDS.13406 or Annotation_Ak83.CDS.14431 or Annotation_Ak83.CDS.14502 or Annotation_Ak83.CDS.12595 or Annotation_Ak83.CDS.13175 or Annotation_Ak83.CDS.11755 or Annotation_Ak83.CDS.14097 or Annotation_Ak83.CDS.13410 or Annotation_Ak83.CDS.9908 or Annotation_Ak83.CDS.7754 or Annotation_Ak83.CDS.8517 or Annotation_Ak83.CDS.9444 or Annotation_Ak83.CDS.13379 or Annotation_Ak83.CDS.8649 or Annotation_Ak83.CDS.12419 or Annotation_Ak83.CDS.11350) or (Annotation_Ak83.CDS.730 or Annotation_Ak83.CDS.8436 or Annotation_Ak83.CDS.8281) | -
rxn05369_c0: 8-methyl-3-hydroxy-decanoyl-ACP hydro-lyase | 8-methyl-3-hydroxy-decanoyl-ACP <=> H2O + 8-methyl-trans-dec-2-enoyl-ACP | cytosol | 4.2.1.0 | Annotation_Ak83.CDS.12125 or Annotation_Ak83.CDS.12723 | -
rxn05370_c0: 8-methyl-trans-dec-2-enoyl-ACP:NADP+ oxidoreductase (A-specific) | NADPH + H+ + 8-methyl-trans-dec-2-enoyl-ACP => NADP + 8-methyl-decanoyl-ACP | cytosol | 1.3.1.0 | Annotation_Ak83.CDS.10743 | -
rxn05371_c0: 8-methyl-decanoyl-ACP:malonyl-[acyl-carrier-protein] C-acyltransferase (decarboxylating) | H+ + Malonyl-acyl-carrierprotein- + 8-methyl-decanoyl-ACP => CO2 + ACP + 10-methyl-3-oxo-dodecanoyl-ACP | cytosol | 2.3.1.0 | (Annotation_Ak83.CDS.11836 and (Annotation_Ak83.CDS.11757 or Annotation_Ak83.CDS.12721 or Annotation_Ak83.CDS.12722)) or Annotation_Ak83.CDS.14385 | -
rxn05372_c0: 10-methyl-3-oxo-dodecanoyl-ACP:NADP+ oxidoreductase | NADPH + H+ + 10-methyl-3-oxo-dodecanoyl-ACP <=> NADP + 10-methyl-3-hydroxy-dodecanoyl-ACP | cytosol | 1.1.1.0 | (Annotation_Ak83.CDS.13874 or Annotation_Ak83.CDS.11242 or Annotation_Ak83.CDS.12414 or Annotation_Ak83.CDS.10032 or Annotation_Ak83.CDS.8649 or Annotation_Ak83.CDS.8534 or Annotation_Ak83.CDS.13406 or Annotation_Ak83.CDS.14431 or Annotation_Ak83.CDS.14502 or Annotation_Ak83.CDS.12595 or Annotation_Ak83.CDS.13175 or Annotation_Ak83.CDS.11755 or Annotation_Ak83.CDS.14097 or Annotation_Ak83.CDS.13410 or Annotation_Ak83.CDS.9908 or Annotation_Ak83.CDS.7754 or Annotation_Ak83.CDS.8517 or Annotation_Ak83.CDS.9444 or Annotation_Ak83.CDS.13379 or Annotation_Ak83.CDS.8649 or Annotation_Ak83.CDS.12419 or Annotation_Ak83.CDS.11350) or (Annotation_Ak83.CDS.730 or Annotation_Ak83.CDS.8436 or Annotation_Ak83.CDS.8281) | -
rxn05373_c0: 10-methyl-3-hydroxy-dodecanoyl-ACP hydro-lyase | 10-methyl-3-hydroxy-dodecanoyl-ACP <=> H2O + 10-methyl-trans-dodec-2-enoyl-ACP | cytosol | 4.2.1.0 | Annotation_Ak83.CDS.12125 or Annotation_Ak83.CDS.12723 | -
rxn05374_c0: 10-methyl-trans-dodec-2-enoyl-ACP:NADP+ oxidoreductase (A-specific) | NADPH + H+ + 10-methyl-trans-dodec-2-enoyl-ACP => NADP + 10-methyl-dodecanoyl-ACP | cytosol | 1.3.1.0 | Annotation_Ak83.CDS.10743 | -
rxn05375_c0: 10-methyl-dodecanoyl-ACP:malonyl-[acyl-carrier-protein] C-acyltransferase (decarboxylating) | H+ + Malonyl-acyl-carrierprotein- + 10-methyl-dodecanoyl-ACP => CO2 + ACP + 12-methyl-3-oxo-tetra-decanoyl-ACP | cytosol | 2.3.1.0 | (Annotation_Ak83.CDS.11836 and (Annotation_Ak83.CDS.11757 or Annotation_Ak83.CDS.12721 or Annotation_Ak83.CDS.12722)) or Annotation_Ak83.CDS.14385 | -
rxn05376_c0: 12-methyl-3-oxo-tetra-decanoyl-ACP:NADP+ oxidoreductase | NADPH + H+ + 12-methyl-3-oxo-tetra-decanoyl-ACP <=> NADP + 12-methyl-3-hydroxy-tetra-decanoyl-ACP | cytosol | 1.1.1.0 | (Annotation_Ak83.CDS.13874 or Annotation_Ak83.CDS.11242 or Annotation_Ak83.CDS.12414 or Annotation_Ak83.CDS.10032 or Annotation_Ak83.CDS.8649 or Annotation_Ak83.CDS.8534 or Annotation_Ak83.CDS.13406 or Annotation_Ak83.CDS.14431 or Annotation_Ak83.CDS.14502 or Annotation_Ak83.CDS.12595 or Annotation_Ak83.CDS.13175 or Annotation_Ak83.CDS.11755 or Annotation_Ak83.CDS.14097 or Annotation_Ak83.CDS.13410 or Annotation_Ak83.CDS.9908 or Annotation_Ak83.CDS.7754 or Annotation_Ak83.CDS.8517 or Annotation_Ak83.CDS.9444 or Annotation_Ak83.CDS.13379 or Annotation_Ak83.CDS.8649 or Annotation_Ak83.CDS.12419 or Annotation_Ak83.CDS.11350) or (Annotation_Ak83.CDS.730 or Annotation_Ak83.CDS.8436 or Annotation_Ak83.CDS.8281) | -
rxn05377_c0: 12-methyl-3-hydroxy-tetra-decanoyl-ACP hydro-lyase | 12-methyl-3-hydroxy-tetra-decanoyl-ACP <=> H2O + 12-methyl-trans-tetra-dec-2-enoyl-ACP | cytosol | 4.2.1.0 | Annotation_Ak83.CDS.12125 or Annotation_Ak83.CDS.12723 | -
rxn05378_c0: 12-methyl-trans-tetra-dec-2-enoyl-ACP:NADP+ oxidoreductase (A-specific) | NADPH + H+ + 12-methyl-trans-tetra-dec-2-enoyl-ACP => NADP + 12-methyl-tetra-decanoyl-ACP | cytosol | 1.3.1.0 | Annotation_Ak83.CDS.10743 | -
rxn05379_c0: 12-methyl-tetra-decanoyl-ACP:malonyl-[acyl-carrier-protein] C-acyltransferase (decarboxylating) | H+ + Malonyl-acyl-carrierprotein- + 12-methyl-tetra-decanoyl-ACP => CO2 + ACP + 14-methyl-3-oxo-hexa-decanoyl-ACP | cytosol | 2.3.1.0 | (Annotation_Ak83.CDS.11836 and (Annotation_Ak83.CDS.11757 or Annotation_Ak83.CDS.12721 or Annotation_Ak83.CDS.12722)) or Annotation_Ak83.CDS.14385 | -
rxn05380_c0: 14-methyl-3-oxo-hexa-decanoyl-ACP:NADP+ oxidoreductase | NADPH + H+ + 14-methyl-3-oxo-hexa-decanoyl-ACP <=> NADP + 14-methyl-3-hydroxy-hexa-decanoyl-ACP | cytosol | 1.1.1.0 | (Annotation_Ak83.CDS.13874 or Annotation_Ak83.CDS.11242 or Annotation_Ak83.CDS.12414 or Annotation_Ak83.CDS.10032 or Annotation_Ak83.CDS.8649 or Annotation_Ak83.CDS.8534 or Annotation_Ak83.CDS.13406 or Annotation_Ak83.CDS.14431 or Annotation_Ak83.CDS.14502 or Annotation_Ak83.CDS.12595 or Annotation_Ak83.CDS.13175 or Annotation_Ak83.CDS.11755 or Annotation_Ak83.CDS.14097 or Annotation_Ak83.CDS.13410 or Annotation_Ak83.CDS.9908 or Annotation_Ak83.CDS.7754 or Annotation_Ak83.CDS.8517 or Annotation_Ak83.CDS.9444 or Annotation_Ak83.CDS.13379 or Annotation_Ak83.CDS.8649 or Annotation_Ak83.CDS.12419 or Annotation_Ak83.CDS.11350) or (Annotation_Ak83.CDS.730 or Annotation_Ak83.CDS.8436 or Annotation_Ak83.CDS.8281) | -
rxn05381_c0: 14-methyl-3-hydroxy-hexa-decanoyl-ACP hydro-lyase | 14-methyl-3-hydroxy-hexa-decanoyl-ACP <=> H2O + 14-methyl-trans-hexa-dec-2-enoyl-ACP | cytosol | 4.2.1.0 | Annotation_Ak83.CDS.12125 or Annotation_Ak83.CDS.12723 | -
rxn05382_c0: 14-methyl-trans-hexa-dec-2-enoyl-ACP:NADP+ oxidoreductase (A-specific) | NADPH + H+ + 14-methyl-trans-hexa-dec-2-enoyl-ACP => NADP + 14-methyl-hexa-decanoyl-ACP | cytosol | 1.3.1.0 | Annotation_Ak83.CDS.10743 | -
rxn05452_c0: 14-methyl-hexa-decanoyl-ACP:[acyl-carrier-protein] transferase | CoA + 14-methyl-hexa-decanoyl-ACP => ACP + fa12coa | cytosol | 2.3.1.0 | unknown gene | -
rxn10206_c0: anteisoheptadecanoyl-glycerol-3-phosphate O-acyltransferase | Glycerol-3-phosphate + fa12coa => CoA + 1-anteisoheptadecanoyl-sn-glycerol 3-phosphate | cytosol | 2.3.1.15 | Annotation_Ak83.CDS.4740 and Annotation_Ak83.CDS.11835 | -
rxn10215_c0: anteisoheptadecanoyl-1-acylglycerol-3-phosphate O-acyltransferase | fa12coa + 1-anteisoheptadecanoyl-sn-glycerol 3-phosphate => CoA + 1,2-dianteisoheptadecanoyl-sn-glycerol 3-phosphate | cytosol | 2.3.1.51 | Annotation_Ak83.CDS.10945 or Annotation_Ak83.CDS.10858 | -
rxn10254_c0: anteisoheptadecanoyl-Diacylglycerol kinase | ATP + 1,2-Dianteisoheptadecanoyl-sn-glycerol <=> ADP + 1,2-dianteisoheptadecanoyl-sn-glycerol 3-phosphate | cytosol | 2.7.1.107 | Annotation_Ak83.CDS.12604 | -
rxn10221_c0: anteisoheptadecanoyl-phosphatidate cytidylyltransferase | 1,2-dianteisoheptadecanoyl-sn-glycerol 3-phosphate + CTP <=> PPi + CDP-1,2-dianteisoheptadecanoylglycerol | cytosol | 2.7.7.41 | Annotation_Ak83.CDS.10946 or Annotation_Ak83.CDS.12121 | -
rxn10227_c0: anteisoheptadecanoyl-CDPdiacylglycerol-serine O-phosphatidyltransferase | L-Serine + CDP-1,2-dianteisoheptadecanoylglycerol => H+ + CMP + Dianteisoheptadecanoylphosphatidylserine | cytosol | 2.7.8.8 | Annotation_Ak83.CDS.11735 | -
rxn10233_c0: anteisoheptadecanoyl-phosphatidylserine decarboxylase | 2 H+ + Dianteisoheptadecanoylphosphatidylserine <=> CO2 + Dianteisoheptadecanoylphosphatidylethanolamine | cytosol | 4.1.1.65 | Annotation_Ak83.CDS.11734 | -
rxn10260_c0: anteisoheptadecanoyl-CDPdiacylglycerol:sn-glycerol-3-phosphate 3-phosphatidyltransferase | Glycerol-3-phosphate + CDP-1,2-dianteisoheptadecanoylglycerol <=> CMP + Dianteisoheptadecanoylphosphatidylglycerophosphate | cytosol | 2.7.8.5 | Annotation_Ak83.CDS.10944 or Annotation_Ak83.CDS.11783 | -
rxn10266_c0: anteisoheptadecanoyl-Phosphatidylglycerophosphate phosphohydrolase | H2O + Dianteisoheptadecanoylphosphatidylglycerophosphate => H+ + Phosphate + Dianteisoheptadecanoylphosphatidylglycerol | cytosol | 3.1.3.27 | Annotation_Ak83.CDS.14113 | -
rxn05438_c0: 14-methyl-trans-hexa-dec-2-enoyl-ACP:NAD+ oxidoreductase (A-specific) | NADH + H+ + 14-methyl-trans-hexa-dec-2-enoyl-ACP => NAD + 14-methyl-hexa-decanoyl-ACP | cytosol | 1.3.1.0 | Annotation_Ak83.CDS.11422 or Annotation_Ak83.CDS.14384 | -
rxn05437_c0: 12-methyl-trans-tetra-dec-2-enoyl-ACP:NAD+ oxidoreductase (A-specific) | NADH + H+ + 12-methyl-trans-tetra-dec-2-enoyl-ACP => NAD + 12-methyl-tetra-decanoyl-ACP | cytosol | 1.3.1.0 | Annotation_Ak83.CDS.11422 or Annotation_Ak83.CDS.14384 | -
rxn05436_c0: 10-methyl-trans-dodec-2-enoyl-ACP:NAD+ oxidoreductase (A-specific) | NADH + H+ + 10-methyl-trans-dodec-2-enoyl-ACP => NAD + 10-methyl-dodecanoyl-ACP | cytosol | 1.3.1.0 | Annotation_Ak83.CDS.11422 or Annotation_Ak83.CDS.14384 | -
rxn05435_c0: 8-methyl-trans-dec-2-enoyl-ACP:NAD+ oxidoreductase (A-specific) | NADH + H+ + 8-methyl-trans-dec-2-enoyl-ACP => NAD + 8-methyl-decanoyl-ACP | cytosol | 1.3.1.0 | Annotation_Ak83.CDS.11422 or Annotation_Ak83.CDS.14384 | -
rxn05434_c0: 6-methyl-trans-oct-2-enoyl-ACP:NAD+ oxidoreductase (A-specific) | NADH + H+ + 6-methyl-trans-oct-2-enoyl-ACP => NAD + 6-methyl-octanoyl-ACP | cytosol | 1.3.1.0 | Annotation_Ak83.CDS.11422 or Annotation_Ak83.CDS.14384 | -
rxn05433_c0: 4-methyl-trans-hex-2-enoyl-ACP:NAD+ oxidoreductase (A-specific) | NADH + H+ + 4-methyl-trans-hex-2-enoyl-ACP => NAD + 4-methyl-hexanoyl-ACP | cytosol | 1.3.1.0 | Annotation_Ak83.CDS.11422 or Annotation_Ak83.CDS.14384 | -
rxn05409_c0: 2-methylpropionyl-ACP:malonyl-[acyl-carrier-protein] C-acyltransferase (decarboxylating) | H+ + Malonyl-acyl-carrierprotein- + isobutyryl-ACP => CO2 + ACP + 4-methyl-3-oxo-pentanoyl-ACP | cytosol | 2.3.1.0 | (Annotation_Ak83.CDS.11836 and (Annotation_Ak83.CDS.11757 or Annotation_Ak83.CDS.12721 or Annotation_Ak83.CDS.12722)) or Annotation_Ak83.CDS.14385 | -
rxn05410_c0: 4-methyl-3-oxo-pentanoyl-ACP:NADP+ oxidoreductase | NADPH + H+ + 4-methyl-3-oxo-pentanoyl-ACP <=> NADP + 4-methyl-3-hydroxy-pentanoyl-ACP | cytosol | 1.1.1.0 | (Annotation_Ak83.CDS.13874 or Annotation_Ak83.CDS.11242 or Annotation_Ak83.CDS.12414 or Annotation_Ak83.CDS.10032 or Annotation_Ak83.CDS.8649 or Annotation_Ak83.CDS.8534 or Annotation_Ak83.CDS.13406 or Annotation_Ak83.CDS.14431 or Annotation_Ak83.CDS.14502 or Annotation_Ak83.CDS.12595 or Annotation_Ak83.CDS.13175 or Annotation_Ak83.CDS.11755 or Annotation_Ak83.CDS.14097 or Annotation_Ak83.CDS.13410 or Annotation_Ak83.CDS.9908 or Annotation_Ak83.CDS.7754 or Annotation_Ak83.CDS.8517 or Annotation_Ak83.CDS.9444 or Annotation_Ak83.CDS.13379 or Annotation_Ak83.CDS.8649 or Annotation_Ak83.CDS.12419 or Annotation_Ak83.CDS.11350) or (Annotation_Ak83.CDS.730 or Annotation_Ak83.CDS.8436 or Annotation_Ak83.CDS.8281) | -
rxn05411_c0: 4-methyl-3-hydroxy-pentanoyl-ACP hydro-lyase | 4-methyl-3-hydroxy-pentanoyl-ACP <=> H2O + 4-methyl-trans-pent-2-enoyl-ACP | cytosol | 4.2.1.0 | Annotation_Ak83.CDS.12125 or Annotation_Ak83.CDS.12723 | -
rxn05412_c0: 4-methyl-trans-pent-2-enoyl-ACP:NADP+ oxidoreductase (A-specific) | NADPH + H+ + 4-methyl-trans-pent-2-enoyl-ACP => NADP + 4-methyl-pentanoyl-ACP | cytosol | 1.3.1.0 | Annotation_Ak83.CDS.10743 | -
rxn05413_c0: 4-methyl-pentanoyl-ACP:malonyl-[acyl-carrier-protein] C-acyltransferase (decarboxylating) | H+ + Malonyl-acyl-carrierprotein- + 4-methyl-pentanoyl-ACP => CO2 + ACP + 6-methyl-3-oxo-heptanoyl-ACP | cytosol | 2.3.1.0 | (Annotation_Ak83.CDS.11836 and (Annotation_Ak83.CDS.11757 or Annotation_Ak83.CDS.12721 or Annotation_Ak83.CDS.12722)) or Annotation_Ak83.CDS.14385 | -
rxn05414_c0: 6-methyl-3-oxo-heptanoyl-ACP:NADP+ oxidoreductase | NADPH + H+ + 6-methyl-3-oxo-heptanoyl-ACP <=> NADP + 6-methyl-3-hydroxy-heptanoyl-ACP | cytosol | 1.1.1.0 | (Annotation_Ak83.CDS.13874 or Annotation_Ak83.CDS.11242 or Annotation_Ak83.CDS.12414 or Annotation_Ak83.CDS.10032 or Annotation_Ak83.CDS.8649 or Annotation_Ak83.CDS.8534 or Annotation_Ak83.CDS.13406 or Annotation_Ak83.CDS.14431 or Annotation_Ak83.CDS.14502 or Annotation_Ak83.CDS.12595 or Annotation_Ak83.CDS.13175 or Annotation_Ak83.CDS.11755 or Annotation_Ak83.CDS.14097 or Annotation_Ak83.CDS.13410 or Annotation_Ak83.CDS.9908 or Annotation_Ak83.CDS.7754 or Annotation_Ak83.CDS.8517 or Annotation_Ak83.CDS.9444 or Annotation_Ak83.CDS.13379 or Annotation_Ak83.CDS.8649 or Annotation_Ak83.CDS.12419 or Annotation_Ak83.CDS.11350) or (Annotation_Ak83.CDS.730 or Annotation_Ak83.CDS.8436 or Annotation_Ak83.CDS.8281) | -
rxn05415_c0: 6-methyl-3-hydroxy-heptanoyl-ACP hydro-lyase | 6-methyl-3-hydroxy-heptanoyl-ACP <=> H2O + 6-methyl-trans-hept-2-enoyl-ACP | cytosol | 4.2.1.0 | Annotation_Ak83.CDS.12125 or Annotation_Ak83.CDS.12723 | -
rxn05416_c0: 6-methyl-trans-hept-2-enoyl-ACP:NADP+ oxidoreductase (A-specific) | NADPH + H+ + 6-methyl-trans-hept-2-enoyl-ACP => NADP + 6-methyl-heptanoyl-ACP | cytosol | 1.3.1.0 | Annotation_Ak83.CDS.10743 | -
rxn05417_c0: 6-methyl-heptanoyl-ACP:malonyl-[acyl-carrier-protein] C-acyltransferase (decarboxylating) | H+ + Malonyl-acyl-carrierprotein- + 6-methyl-heptanoyl-ACP => CO2 + ACP + 8-methyl-3-oxo-nonanoyl-ACP | cytosol | 2.3.1.0 | (Annotation_Ak83.CDS.11836 and (Annotation_Ak83.CDS.11757 or Annotation_Ak83.CDS.12721 or Annotation_Ak83.CDS.12722)) or Annotation_Ak83.CDS.14385 | -
rxn05418_c0: 8-methyl-3-oxo-nonanoyl-ACP:NADP+ oxidoreductase | NADPH + H+ + 8-methyl-3-oxo-nonanoyl-ACP <=> NADP + 8-methyl-3-hydroxy-nonanoyl-ACP | cytosol | 1.1.1.0 | (Annotation_Ak83.CDS.13874 or Annotation_Ak83.CDS.11242 or Annotation_Ak83.CDS.12414 or Annotation_Ak83.CDS.10032 or Annotation_Ak83.CDS.8649 or Annotation_Ak83.CDS.8534 or Annotation_Ak83.CDS.13406 or Annotation_Ak83.CDS.14431 or Annotation_Ak83.CDS.14502 or Annotation_Ak83.CDS.12595 or Annotation_Ak83.CDS.13175 or Annotation_Ak83.CDS.11755 or Annotation_Ak83.CDS.14097 or Annotation_Ak83.CDS.13410 or Annotation_Ak83.CDS.9908 or Annotation_Ak83.CDS.7754 or Annotation_Ak83.CDS.8517 or Annotation_Ak83.CDS.9444 or Annotation_Ak83.CDS.13379 or Annotation_Ak83.CDS.8649 or Annotation_Ak83.CDS.12419 or Annotation_Ak83.CDS.11350) or (Annotation_Ak83.CDS.730 or Annotation_Ak83.CDS.8436 or Annotation_Ak83.CDS.8281) | -
rxn05419_c0: 8-methyl-3-hydroxy-nonanoyl-ACP hydro-lyase | 8-methyl-3-hydroxy-nonanoyl-ACP <=> H2O + 8-methyl-trans-non-2-enoyl-ACP | cytosol | 4.2.1.0 | Annotation_Ak83.CDS.12125 or Annotation_Ak83.CDS.12723 | -
rxn05420_c0: 8-methyl-trans-non-2-enoyl-ACP:NADP+ oxidoreductase (A-specific) | NADPH + H+ + 8-methyl-trans-non-2-enoyl-ACP => NADP + 8-methyl-nonanoyl-ACP | cytosol | 1.3.1.0 | Annotation_Ak83.CDS.10743 | -
rxn05421_c0: 8-methyl-nonanoyl-ACP:malonyl-[acyl-carrier-protein] C-acyltransferase (decarboxylating) | H+ + Malonyl-acyl-carrierprotein- + 8-methyl-nonanoyl-ACP => CO2 + ACP + 10-methyl-3-oxo-undecanoyl-ACP | cytosol | 2.3.1.0 | (Annotation_Ak83.CDS.11836 and (Annotation_Ak83.CDS.11757 or Annotation_Ak83.CDS.12721 or Annotation_Ak83.CDS.12722)) or Annotation_Ak83.CDS.14385 | -
rxn05422_c0: 10-methyl-3-oxo-undecanoyl-ACP:NADP+ oxidoreductase | NADPH + H+ + 10-methyl-3-oxo-undecanoyl-ACP <=> NADP + 10-methyl-3-hydroxy-undecanoyl-ACP | cytosol | 1.1.1.0 | (Annotation_Ak83.CDS.13874 or Annotation_Ak83.CDS.11242 or Annotation_Ak83.CDS.12414 or Annotation_Ak83.CDS.10032 or Annotation_Ak83.CDS.8649 or Annotation_Ak83.CDS.8534 or Annotation_Ak83.CDS.13406 or Annotation_Ak83.CDS.14431 or Annotation_Ak83.CDS.14502 or Annotation_Ak83.CDS.12595 or Annotation_Ak83.CDS.13175 or Annotation_Ak83.CDS.11755 or Annotation_Ak83.CDS.14097 or Annotation_Ak83.CDS.13410 or Annotation_Ak83.CDS.9908 or Annotation_Ak83.CDS.7754 or Annotation_Ak83.CDS.8517 or Annotation_Ak83.CDS.9444 or Annotation_Ak83.CDS.13379 or Annotation_Ak83.CDS.8649 or Annotation_Ak83.CDS.12419 or Annotation_Ak83.CDS.11350) or (Annotation_Ak83.CDS.730 or Annotation_Ak83.CDS.8436 or Annotation_Ak83.CDS.8281) | -
rxn05423_c0: 10-methyl-3-hydroxy-undecanoyl-ACP hydro-lyase | 10-methyl-3-hydroxy-undecanoyl-ACP <=> H2O + 10-methyl-trans-undec-2-enoyl-ACP | cytosol | 4.2.1.0 | Annotation_Ak83.CDS.12125 or Annotation_Ak83.CDS.12723 | -
rxn05424_c0: 10-methyl-trans-undec-2-enoyl-ACP:NADP+ oxidoreductase (A-specific) | NADPH + H+ + 10-methyl-trans-undec-2-enoyl-ACP => NADP + 10-methyl-undecanoyl-ACP | cytosol | 1.3.1.0 | Annotation_Ak83.CDS.10743 | -
rxn05425_c0: 10-methyl-undecanoyl-ACP:malonyl-[acyl-carrier-protein] C-acyltransferase (decarboxylating) | H+ + Malonyl-acyl-carrierprotein- + 10-methyl-undecanoyl-ACP => CO2 + ACP + 12-methyl-3-oxo-tridecanoyl-ACP | cytosol | 2.3.1.0 | (Annotation_Ak83.CDS.11836 and (Annotation_Ak83.CDS.11757 or Annotation_Ak83.CDS.12721 or Annotation_Ak83.CDS.12722)) or Annotation_Ak83.CDS.14385 | -
rxn05426_c0: 12-methyl-3-oxo-tridecanoyl-ACP:NADP+ oxidoreductase | NADPH + H+ + 12-methyl-3-oxo-tridecanoyl-ACP <=> NADP + 12-methyl-3-hydroxy-tridecanoyl-ACP | cytosol | 1.1.1.0 | (Annotation_Ak83.CDS.13874 or Annotation_Ak83.CDS.11242 or Annotation_Ak83.CDS.12414 or Annotation_Ak83.CDS.10032 or Annotation_Ak83.CDS.8649 or Annotation_Ak83.CDS.8534 or Annotation_Ak83.CDS.13406 or Annotation_Ak83.CDS.14431 or Annotation_Ak83.CDS.14502 or Annotation_Ak83.CDS.12595 or Annotation_Ak83.CDS.13175 or Annotation_Ak83.CDS.11755 or Annotation_Ak83.CDS.14097 or Annotation_Ak83.CDS.13410 or Annotation_Ak83.CDS.9908 or Annotation_Ak83.CDS.7754 or Annotation_Ak83.CDS.8517 or Annotation_Ak83.CDS.9444 or Annotation_Ak83.CDS.13379 or Annotation_Ak83.CDS.8649 or Annotation_Ak83.CDS.12419 or Annotation_Ak83.CDS.11350) or (Annotation_Ak83.CDS.730 or Annotation_Ak83.CDS.8436 or Annotation_Ak83.CDS.8281) | -
rxn05427_c0: 12-methyl-3-hydroxy-tridecanoyl-ACP hydro-lyase | 12-methyl-3-hydroxy-tridecanoyl-ACP <=> H2O + 12-methyl-trans-tridec-2-enoyl-ACP | cytosol | 4.2.1.0 | Annotation_Ak83.CDS.12125 or Annotation_Ak83.CDS.12723 | -
rxn05428_c0: 12-methyl-trans-tridec-2-enoyl-ACP:NADP+ oxidoreductase (A-specific) | NADPH + H+ + 12-methyl-trans-tridec-2-enoyl-ACP => NADP + 12-methyl-tridecanoyl-ACP | cytosol | 1.3.1.0 | Annotation_Ak83.CDS.10743 | -
rxn05429_c0: 12-methyl-tridecanoyl-ACP:malonyl-[acyl-carrier-protein] C-acyltransferase (decarboxylating) | H+ + Malonyl-acyl-carrierprotein- + 12-methyl-tridecanoyl-ACP => CO2 + ACP + 14-methyl-3-oxo-pentadecanoyl-ACP | cytosol | 2.3.1.0 | (Annotation_Ak83.CDS.11836 and (Annotation_Ak83.CDS.11757 or Annotation_Ak83.CDS.12721 or Annotation_Ak83.CDS.12722)) or Annotation_Ak83.CDS.14385 | -
rxn05430_c0: 14-methyl-3-oxo-pentadecanoyl-ACP:NADP+ oxidoreductase | NADPH + H+ + 14-methyl-3-oxo-pentadecanoyl-ACP <=> NADP + 14-methyl-3-hydroxy-pentadecanoyl-ACP | cytosol | 1.1.1.0 | (Annotation_Ak83.CDS.13874 or Annotation_Ak83.CDS.11242 or Annotation_Ak83.CDS.12414 or Annotation_Ak83.CDS.10032 or Annotation_Ak83.CDS.8649 or Annotation_Ak83.CDS.8534 or Annotation_Ak83.CDS.13406 or Annotation_Ak83.CDS.14431 or Annotation_Ak83.CDS.14502 or Annotation_Ak83.CDS.12595 or Annotation_Ak83.CDS.13175 or Annotation_Ak83.CDS.11755 or Annotation_Ak83.CDS.14097 or Annotation_Ak83.CDS.13410 or Annotation_Ak83.CDS.9908 or Annotation_Ak83.CDS.7754 or Annotation_Ak83.CDS.8517 or Annotation_Ak83.CDS.9444 or Annotation_Ak83.CDS.13379 or Annotation_Ak83.CDS.8649 or Annotation_Ak83.CDS.12419 or Annotation_Ak83.CDS.11350) or (Annotation_Ak83.CDS.730 or Annotation_Ak83.CDS.8436 or Annotation_Ak83.CDS.8281) | -
rxn05431_c0: 14-methyl-3-hydroxy-pentadecanoyl-ACP hydro-lyase | 14-methyl-3-hydroxy-pentadecanoyl-ACP <=> H2O + 14-methyl-trans-pentadec-2-enoyl-ACP | cytosol | 4.2.1.0 | Annotation_Ak83.CDS.12125 or Annotation_Ak83.CDS.12723 | -
rxn05432_c0: 14-methyl-trans-pentadec-2-enoyl-ACP:NADP+ oxidoreductase (A-specific) | NADPH + H+ + 14-methyl-trans-pentadec-2-enoyl-ACP => NADP + 14-methyl-pentadecanoyl-ACP | cytosol | 1.3.1.0 | Annotation_Ak83.CDS.10743 | -
rxn05450_c0: 14-methyl-trans-pentadec-2-enoyl-ACP:NAD+ oxidoreductase (A-specific) | NADH + H+ + 14-methyl-trans-pentadec-2-enoyl-ACP => NAD + 14-methyl-pentadecanoyl-ACP | cytosol | 1.3.1.0 | Annotation_Ak83.CDS.11422 or Annotation_Ak83.CDS.14384 | -
rxn05449_c0: 12-methyl-trans-tridec-2-enoyl-ACP:NAD+ oxidoreductase (A-specific) | NADH + H+ + 12-methyl-trans-tridec-2-enoyl-ACP => NAD + 12-methyl-tridecanoyl-ACP | cytosol | 1.3.1.0 | Annotation_Ak83.CDS.11422 or Annotation_Ak83.CDS.14384 | -
rxn05448_c0: 10-methyl-trans-undec-2-enoyl-ACP:NAD+ oxidoreductase (A-specific) | NADH + H+ + 10-methyl-trans-undec-2-enoyl-ACP => NAD + 10-methyl-undecanoyl-ACP | cytosol | 1.3.1.0 | Annotation_Ak83.CDS.11422 or Annotation_Ak83.CDS.14384 | -
rxn05447_c0: 8-methyl-trans-non-2-enoyl-ACP:NAD+ oxidoreductase (A-specific) | NADH + H+ + 8-methyl-trans-non-2-enoyl-ACP => NAD + 8-methyl-nonanoyl-ACP | cytosol | 1.3.1.0 | Annotation_Ak83.CDS.11422 or Annotation_Ak83.CDS.14384 | -
rxn05446_c0: 6-methyl-trans-hept-2-enoyl-ACP:NAD+ oxidoreductase (A-specific) | NADH + H+ + 6-methyl-trans-hept-2-enoyl-ACP => NAD + 6-methyl-heptanoyl-ACP | cytosol | 1.3.1.0 | Annotation_Ak83.CDS.11422 or Annotation_Ak83.CDS.14384 | -
rxn05445_c0: 4-methyl-trans-pent-2-enoyl-ACP:NAD+ oxidoreductase (A-specific) | NADH + H+ + 4-methyl-trans-pent-2-enoyl-ACP => NAD + 4-methyl-pentanoyl-ACP | cytosol | 1.3.1.0 | Annotation_Ak83.CDS.11422 or Annotation_Ak83.CDS.14384 | -
rxn05460_c0: 3-Oxooctodecanoyl-ACP:malonyl-[acyl-carrier-protein] C-acyltransferase (decarboxylating) | H+ + Malonyl-acyl-carrierprotein- + hexadecanoyl-acp => CO2 + ACP + 3-Oxooctodecanoyl-ACP | cytosol | 2.3.1.0 | (Annotation_Ak83.CDS.11836 and (Annotation_Ak83.CDS.11757 or Annotation_Ak83.CDS.12721 or Annotation_Ak83.CDS.12722)) or Annotation_Ak83.CDS.14385 | -
rxn05461_c0: 3-Hydroxyoctodecanoyl-ACP:NADP+ oxidoreductase | NADPH + H+ + 3-Oxooctodecanoyl-ACP <=> NADP + 3-Hydroxyoctodecanoyl-ACP | cytosol | 1.1.1.0 | (Annotation_Ak83.CDS.13874 or Annotation_Ak83.CDS.11242 or Annotation_Ak83.CDS.12414 or Annotation_Ak83.CDS.10032 or Annotation_Ak83.CDS.8649 or Annotation_Ak83.CDS.8534 or Annotation_Ak83.CDS.13406 or Annotation_Ak83.CDS.14431 or Annotation_Ak83.CDS.14502 or Annotation_Ak83.CDS.12595 or Annotation_Ak83.CDS.13175 or Annotation_Ak83.CDS.11755 or Annotation_Ak83.CDS.14097 or Annotation_Ak83.CDS.13410 or Annotation_Ak83.CDS.9908 or Annotation_Ak83.CDS.7754 or Annotation_Ak83.CDS.8517 or Annotation_Ak83.CDS.9444 or Annotation_Ak83.CDS.13379 or Annotation_Ak83.CDS.8649 or Annotation_Ak83.CDS.12419 or Annotation_Ak83.CDS.11350) or (Annotation_Ak83.CDS.730 or Annotation_Ak83.CDS.8436 or Annotation_Ak83.CDS.8281) | -
rxn05462_c0: trans-Octodec-2-enoyl-ACP hydro-lyase | 3-Hydroxyoctodecanoyl-ACP <=> H2O + trans-Octodec-2-enoyl-ACP | cytosol | 4.2.1.0 | Annotation_Ak83.CDS.12125 or Annotation_Ak83.CDS.12723 | -
rxn05463_c0: Octodecanoyl-ACP:NADP+ oxidoreductase (A-specific) | NADPH + H+ + trans-Octodec-2-enoyl-ACP => NADP + Octodecanoyl-ACP | cytosol | 1.3.1.0 | Annotation_Ak83.CDS.10743 | -
rxn05464_c0: trans-Octodec-2-enoyl-ACP:NAD+ oxidoreductase (A-specific) | NADH + H+ + trans-Octodec-2-enoyl-ACP => NAD + Octodecanoyl-ACP | cytosol | 1.3.1.0 | Annotation_Ak83.CDS.11422 or Annotation_Ak83.CDS.14384 | -
rxn08300_c0: diacylglycerol kinase (n-C18:1) | 1,2-Diacyl-sn-glycerol dioctadec-11-enoyl + ATP <=> ADP + 1,2-dioctadec-11-enoyl-sn-glycerol 3-phosphate | cytosol | 2.7.1.107 | Annotation_Ak83.CDS.12604 | -
rxn08312_c0: CDP-diacylglycerol synthetase (n-C18:1) | 1,2-dioctadec-11-enoyl-sn-glycerol 3-phosphate + CTP <=> PPi + CDP-1,2-dioctadec-11-enoylglycerol | cytosol | 2.7.7.41 | Annotation_Ak83.CDS.10946 or Annotation_Ak83.CDS.12121 | -
rxn09114_c0: Phosphatidylglycerol synthase (n-C18:1) | CDP-1,2-dioctadec-11-enoylglycerol + Glycerol-3-phosphate <=> CMP + Phosphatidylglycerophosphate dioctadec-11-enoyl | cytosol | 2.7.8.5 | Annotation_Ak83.CDS.10944 or Annotation_Ak83.CDS.11783 | -
rxn09107_c0: phosphatidylglycerol phosphate phosphatase (n-C18:1) | H2O + Phosphatidylglycerophosphate dioctadec-11-enoyl => Phosphatidylglycerol dioctadec-11-enoyl + H+ + Phosphate | cytosol | 3.1.3.27 | Annotation_Ak83.CDS.14113 | -
rxn09211_c0: Phosphatidylserine syntase (n-C18:1) | L-Serine + CDP-1,2-dioctadec-11-enoylglycerol => H+ + CMP + phosphatidylserine dioctadec-11-enoyl | cytosol | 2.7.8.8 | Annotation_Ak83.CDS.11735 | -
rxn09203_c0: Phosphatidylserine decarboxylase (n-C18:1) | 2 H+ + phosphatidylserine dioctadec-11-enoyl <=> phosphatidylethanolamine dioctadec-11-enoyl + CO2 | cytosol | 4.1.1.65 | Annotation_Ak83.CDS.11734 | -
rxnMMPE: phosphatidylethanolamine methylation | phosphatidylethanolamine dioctadec-11-enoyl + S-Adenosyl-L-methionine <=> S-Adenosyl-homocysteine + cpdMMPE | cytosol | - | Annotation_Ak83.CDS.14473 | -
rxnDMPE: monomethylphosphatidylethanolamine methylation | S-Adenosyl-L-methionine + cpdMMPE <=> S-Adenosyl-homocysteine + cpdDMPE | cytosol | - | Annotation_Ak83.CDS.14473 | -
rxnPC: dimethylphosphatidylethanolamine methylation | S-Adenosyl-L-methionine + cpdDMPE <=> Lecithin + S-Adenosyl-homocysteine | cytosol | - | Annotation_Ak83.CDS.14473 | -